One subsystem of halo_metacycmodel_50 (Halo-GEM), a genome-scale metabolic model of an organism that the file does not name: 3 reactions and 4 genes.

1. glucokinase;alpha-D-glucopyranose 6-kinase;ATP:D-glucose 6-phosphotransferase;hexokinase, EC 2.7.1.1, 2.7.1.2
   ATP + D-Glucose => ADP + D-glucose-6-phosphate + H+  (system)
   Genes: g3433

2. phosphohexose isomerase;phosphoglucose isomerase;glucose-6-phosphate isomerase;Glucose-6-phosphate isomerase;glucose 6-phosphate isomerase, EC 5.3.1.9
   D-glucose-6-phosphate <=> beta-D-fructofuranose 6-phosphate  (system)
   Genes: g0457 or g3393

3. fructokinase;ATP:D-fructose 6-phosphotransferase;manno(fructo)kinase, EC 2.7.1.4
   ATP + beta-D-fructofuranose => ADP + beta-D-fructofuranose 6-phosphate + H+  (system)
   Genes: g3431

Subsystem: sucrose degradation III (sucrose invertase)